# Cardiolipin Biosynthesis CL(i-12:0/i-19:0/i-19:0/22:0) (SMP0471088)

Organism: Homo sapiens
Category: Metabolite Pathway / Metabolic

## Summary
Cardiolipin (CL) is an important component of the inner mitochondrial membrane where it constitutes about 20% of the total lipid composition. It is essential for the optimal function of numerous enzymes that are involved in mitochondrial energy metabolism (Wikipedia). Cardiolipin biosynthesis occurs mainly in the mitochondria, but there also exists an alternative synthesis route for CDP-diacylglycerol that takes place in the endoplasmic reticulum. This second route may supplement this pathway. All membrane-localized enzymes are coloured dark green in the image. First, dihydroxyacetone phosphate (or glycerone phosphate) from glycolysis is used by the cytosolic enzyme glycerol-3-phosphate dehydrogenase [NAD(+)] to synthesize sn-glycerol 3-phosphate. Second, the mitochondrial outer membrane enzyme glycerol-3-phosphate acyltransferase esterifies an acyl-group to the sn-1 position of sn-glycerol 3-phosphate to form 1-acyl-sn-glycerol 3-phosphate (lysophosphatidic acid or LPA). Third, the enzyme 1-acyl-sn-glycerol-3-phosphate acyltransferase converts LPA into phosphatidic acid (PA or 1,2-diacyl-sn-glycerol 3-phosphate) by esterifying an acyl-group to the sn-2 position of the glycerol backbone. PA is then transferred to the inner mitochondrial membrane to continue cardiolipin synthesis. Fourth, magnesium-dependent phosphatidate cytidylyltransferase catalyzes the conversion of PA into CDP-diacylglycerol. Fifth, CDP-diacylglycerol--glycerol-3-phosphate 3-phosphatidyltransferase synthesizes phosphatidylglycerophosphate (PGP). Sixth, phosphatidylglycerophosphatase and protein-tyrosine phosphatase dephosphorylates PGP to form phosphatidylglycerol (PG). Last, cardiolipin synthase catalyzes the synthesis of cardiolipin by transferring a phosphatidyl group from a second CDP-diacylglycerol to PG. It requires a divalent metal cation cofactor.

## References
PMID 16678169, PMID 21173190, PMID 22409430, PMID 16460752, PMID 24549054, PMID 7772607, PMID 14702039, PMID 17974005